AGORA2 Escherichia coli KTE160: Benzoate degradation
Organism: Escherichia coli KTE160
3 reactions and 2 genes.

reaction | equation | compartment | EC | gene rule | PMID
3-oxoadipyl-CoA thiolase | CoA + 3-Oxoadipyl-CoA → Acetyl-CoA + Succinyl-CoA | cytosol | 2.3.1.174 | - | -
1,2-dihydrodihydroxybenzoate dehydrogenase | cis-1,2-dihydroxycyclohexa-3,5-diene-1-carboxylate + NAD+ → Catechol + CO2 + H+ + NADH | cytosol | 1.3.1.25 | WP_000347672.1 | -
benzoylformate carboxy-lyase | Benzoylformate + H+ ⇌ Benzaldehyde + CO2 | cytosol | - | WKE_RS0123685 | -